# Oxidative phosphorylation - Achromobacter xylosoxidans NCTC10807
KEGG pathway axx00190
Organism: Achromobacter xylosoxidans NCTC10807 (Prokaryotes > Bacteria > Betaproteobacteria > Achromobacter)
Genes are placed on KEGG's reference pathway by orthology. The organism may not use every step.
Class: Metabolism > Energy metabolism

[Reactions]
Succinate + Quinone => Fumarate + Hydroquinone. Quinone + Succinate <=> Hydroquinone + Fumarate (R02164, EC 1.3.5.1). Catalysed by succinate dehydrogenase flavoprotein subunit: sdhA (ERS451415_01530); succinate dehydrogenase iron-sulfur subunit: sdhB (ERS451415_01531); succinate dehydrogenase cytochrome b subunit: sdhC (ERS451415_01528); succinate dehydrogenase membrane anchor subunit: sdhD (ERS451415_01529).
Ubiquinone + NADH + H+ => Ubiquinol + NAD+. Ubiquinone + NADH + H+ + 4 H+ <=> Ubiquinol + NAD+ + 4 H+ (R11945, EC 7.1.1.2). Catalysed by NADH-quinone oxidoreductase subunit A: ndhC (ERS451415_01371); NADH-quinone oxidoreductase subunit B: nuoB (ERS451415_01372); NADH-quinone oxidoreductase subunit C: nqo5 (ERS451415_01373); NADH-quinone oxidoreductase subunit D: nuoD (ERS451415_01374); NADH-quinone oxidoreductase subunit E: nqo2 (ERS451415_01375); NADH-quinone oxidoreductase subunit F: nqo1_1 (ERS451415_01376); NADH-quinone oxidoreductase subunit G: nqo3 (ERS451415_01377); NADH-quinone oxidoreductase subunit H: nuoH (ERS451415_01378); NADH-quinone oxidoreductase subunit I: nuoI (ERS451415_01379); NADH-quinone oxidoreductase subunit J: nuoJ (ERS451415_01380); NADH-quinone oxidoreductase subunit K: nuoK (ERS451415_01381); NADH-quinone oxidoreductase subunit L: nuoL (ERS451415_01382); NADH-quinone oxidoreductase subunit M: nuoM (ERS451415_01383); NADH-quinone oxidoreductase subunit N: nuoN (ERS451415_01384).

[Other genes on the map]
ndh (ERS451415_05320): NADH dehydrogenase [K03885; EC 1.6.5.9]
petA (ERS451415_00179): Ubiquinol-cytochrome c reductase iron-sulfur subunit [K00411; EC 7.1.1.8]
fbcH (ERS451415_00178): Cytochrome b/c1 [K00412]
petC (ERS451415_00177): Cytochrome c1 precursor [K00413]
ctaB (ERS451415_00237): Protoheme IX farnesyltransferase [K02257; EC 2.5.1.141]
cyoD_1 (ERS451415_05110): Cytochrome o ubiquinol oxidase protein CyoD [K02300]
cyoD_2 (ERS451415_05187): Cytochrome o ubiquinol oxidase protein CyoD [K02300]
ctaE (ERS451415_00232): Cytochrome c oxidase subunit 3 [K02276; EC 7.1.1.9]
ctaDII (ERS451415_00229): Cytochrome c oxidase subunit 1-beta [K02274; EC 7.1.1.9]
ctaC (ERS451415_00228): Cytochrome c oxidase subunit 2 precursor [K02275; EC 7.1.1.9]
ctaA (ERS451415_00236): Heme A synthase [K02259; EC 1.17.99.9]
norB_2 (ERS451415_04616): Nitric oxide reductase subunit B [K00404; EC 7.1.1.9]
ERS451415_04420: cbb3-type cytochrome c oxidase subunit I [K00404; EC 7.1.1.9]
ERS451415_04615: cbb3-type cytochrome c oxidase subunit II [K00405]
ERS451415_04421: cbb3-type cytochrome c oxidase subunit II [K00405]
ERS451415_04614: Cbb3-type cytochrome oxidase%2C subunit 3 [K00407]
ERS451415_04422: Cbb3-type cytochrome oxidase%2C subunit 3 [K00407]
ccoP_2 (ERS451415_04613): Cytochrome c oxidase subunit III [K00406]
ccoP_1 (ERS451415_04423): Cytochrome c oxidase subunit III [K00406]
cyoC_1 (ERS451415_05109): Cytochrome o ubiquinol oxidase subunit 3 [K02299]
cyoC_2 (ERS451415_05186): Cytochrome o ubiquinol oxidase subunit 3 [K02299]
cyoB_1 (ERS451415_05108): Ubiquinol oxidase subunit 1 [K02298; EC 7.1.1.3]
cyoB_2 (ERS451415_05185): Ubiquinol oxidase subunit 1 [K02298; EC 7.1.1.3]
cyoA_1 (ERS451415_05107): Ubiquinol oxidase subunit 2 precursor [K02297; EC 7.1.1.3]
cyoA_2 (ERS451415_05184): Ubiquinol oxidase subunit 2 precursor [K02297; EC 7.1.1.3]
appC_2 (ERS451415_05457): Cytochrome bd-II oxidase subunit 1 [K00425; EC 7.1.1.7]
cydA (ERS451415_05886): Cytochrome d ubiquinol oxidase subunit 1 [K00425; EC 7.1.1.7]
appC_1 (ERS451415_01000): Cytochrome bd-II oxidase subunit 1 [K00425; EC 7.1.1.7]
appB (ERS451415_05458): Cytochrome bd-II oxidase subunit 2 [K00426; EC 7.1.1.7]
cydB_2 (ERS451415_05885): Cytochrome d ubiquinol oxidase subunit 2 [K00426; EC 7.1.1.7]
cydB_1 (ERS451415_01001): Cytochrome d ubiquinol oxidase subunit 2 [K00426; EC 7.1.1.7]
ERS451415_05884: Predicted outer membrane lipoprotein [K00424; EC 7.1.1.7]
cyt_1 (ERS451415_00783): Cytochrome c552 [K08738]
cyt_2 (ERS451415_05771): Cytochrome c552 [K08738]
atpA (ERS451415_00403): ATP synthase subunit alpha [K02111; EC 7.1.2.2, 7.2.2.1]
atpD (ERS451415_00405): ATP synthase subunit beta [K02112; EC 7.1.2.2, 7.2.2.1]
atpG (ERS451415_00404): F-ATPase gamma subunit [K02115]
atpH (ERS451415_00402): F-type ATPase subunit delta [K02113]
atpC (ERS451415_00406): F-ATPase epsilon subunit [K02114]
atpB (ERS451415_00399): F-ATPase subunit 6 [K02108]
atpF (ERS451415_00401): F-type ATPase subunit b [K02109]
atpE (ERS451415_00400): Lipid-binding protein [K02110]
ppa (ERS451415_01760): Inorganic pyrophosphatase [K01507; EC 3.6.1.1]
ppk (ERS451415_04823): Polyphosphate kinase [K00937; EC 2.7.4.1]
ERS451415_00417: polyphosphate kinase 2 [K22468; EC 2.7.4.34]
ERS451415_04052: polyphosphate kinase 2 [K22468; EC 2.7.4.34]

[Modules complete in this genome]
Cytochrome c oxidase, cbb3-type (M00156)
Cytochrome bd ubiquinol oxidase (M00153)
NADH:quinone oxidoreductase, prokaryotes (M00144)
Succinate dehydrogenase, prokaryotes (M00149)
Cytochrome bc1 complex respiratory unit (M00151)
Cytochrome c oxidase, prokaryotes (M00155)
Cytochrome o ubiquinol oxidase (M00417)
F-type ATPase, prokaryotes and chloroplasts (M00157)
